One subsystem of acMicro-4 (celawson87/reverseEcology), a genome-scale metabolic model of an organism or community that the file does not name: 4 reactions and 4 genes.
The model file names no subsystems; reactions are grouped by the subsystem or pathway that their identifiers have in BiGG, VMH, KEGG or MetaCyc, so a group may be only a fragment of its pathway.

1. 3-Carboxy-3-hydroxy-4-methylpentanoate 3-methyl-2-oxobutanoate-lyase, EC 2.3.3.13, 4.1.3.12
   H2O + Acetyl-CoA + 3-Methyl-2-oxobutanoate => CoA + H+ + 2-Isopropylmalate  (cytosol)
   Genes: acMicro-4_CDS_1286

2. 2-Isopropylmalate hydro-lyase, EC 4.2.1.33
   2-Isopropylmalate <=> H2O + 2-Isopropylmaleate  (cytosol)
   Genes: acMicro-4_CDS_1787 or acMicro-4_CDS_1788

3. 3-Isopropylmalate hydro-lyase, EC 4.2.1.33
   3-Isopropylmalate <=> H2O + 2-Isopropylmaleate  (cytosol)
   Genes: acMicro-4_CDS_1788 and acMicro-4_CDS_1787

4. 3-Isopropylmalate:NAD+ oxidoreductase, EC 1.1.1.85
   NAD + 3-Isopropylmalate <=> NADH + H+ + 2-isopropyl-3-oxosuccinate  (cytosol)
   Genes: acMicro-4_CDS_1642

Subsystem: Valine, leucine and isoleucine biosynthesis